Result_S_aureus_iSB619 (ankueken/SCC): Cofactor and Prosthetic Group Biosynthesis
Organism: Staphylococcus aureus subsp. aureus N315
12 reactions and 13 genes.

- chorismate + L-Glutamine → 4-amino-4-deoxychorismate + L-Glutamate in the cytosol. 4-amino-4-deoxychorismate synthase (EC 2.6.1.85), encoded by SA0669. Not in IUBMB. No EC
- D-Ribulose 5-phosphate → 3,4-dihydroxy-2-butanone 4-phosphate + Formate + H+ in the cytosol. 3,4-Dihydroxy-2-butanone-4-phosphate synthase (EC 4.1.99.12), encoded by SA1587. No EC number: ribA in B. subtilis catalyzes two reactions (GTP cyclohydrolase II / 3,4-dihydroxy-2-butanone 4-phosphate synthase)
AZ: EC no. 4.1.99.12 for the synthase reaction
- L-Glutamate 1-semialdehyde → 5-Amino-4-oxopentanoate in the cytosol. glutamate-1-semialdehyde aminotransferase (EC 5.4.3.8), encoded by SA1491 or SA1681. JLR- irreversible form of G1SAT
- 2 5-Amino-4-oxopentanoate → 2 H2O + H+ + Porphobilinogen in the cytosol. porphobilinogen synthase (EC 4.2.1.24), encoded by SA1492.
- Glycolaldehyde + H2O + NAD+ → Glycolate + 2 H+ + NADH in the cytosol. Glycolaldehyde dehydrogenase (EC 1.2.1.21), encoded by SA2406.
- 6-hydroxymethyl dihydropterin + ATP → 6-hydroxymethyl-dihydropterin pyrophosphate + AMP + H+ in the cytosol. 6-hydroxymethyl-dihydropterin pyrophosphokinase (EC 2.7.6.3), encoded by SA0474. JLR- Neidhardt pg 667
- 1.5 O2 + Protoporphyrinogen IX → 3 H2O + Protoporphyrin in the cytosol. protoporphyrinogen oxidase (aerobic) (EC 1.3.3.4), encoded by SA1650. change name from PPPGO2 to PPPGO -tv
- ATP + H+ + Pantetheine 4'-phosphate → Dephospho-CoA + Diphosphate in the cytosol. pantetheine-phosphate adenylyltransferase (EC 2.7.7.3), encoded by SA0973. JLR- irreversible form of PTPAT
- ATP + Dephospho-CoA → ADP + CoA + H+ in the cytosol. dephospho-CoA kinase (EC 2.7.1.24), encoded by SA1511.
- Hydroxymethylbilane → H2O + Uroporphyrinogen III in the cytosol. uroporphyrinogen-III synthase (EC 4.2.1.75), encoded by SA1493.
- 2 S-Adenosyl-L-methionine + Uroporphyrinogen III → 2 S-Adenosyl-L-homocysteine + dihydrosirohydrochlorin + H+ in the cytosol. uroporphyrinogen methyltransferase (EC 2.1.1.107), encoded by SA2186. See also SHCHD and SHCHF
- 4 H+ + Uroporphyrinogen III → 4 CO2 + Coproporphyrinogen III in the cytosol. uroporphyrinogen decarboxylase (uroporphyrinogen III) (EC 4.1.1.37), encoded by SA1652. Acts on a number of porphyrinogens